Benzoate degradation in Pseudoroseomonas cervicalis ATCC 49957
Subsystem of 525371.3 (emmamglass/ProbioticsAndWomensHealth), a genome-scale metabolic model of Pseudoroseomonas cervicalis ATCC 49957. It holds 20 reactions and 30 genes.
The model file names no subsystems; reactions are grouped by the subsystem or pathway that their identifiers have in BiGG, VMH, KEGG or MetaCyc, so a group may be only a fragment of its pathway.
The model names genes by KEGG entries, such as ptx:ABW99_11415. These are probably homologs, not this organism's own genes.

reaction | equation | compartment | EC | gene rule | PMID
rxn03864_c: rxn03864 | 2-Hydroxycyclohexane-1-carboxyl-CoA + NAD → 2-Oxocyclohexane-1-carbonyl-CoA + NADH + H+ | cytosol | 1.1.1.- | ptx:ABW99_11415 or odi:ODI_R4141 | -
rxn00004_c: 4-Hydroxy-4-Methyl-2-Oxoglutarate Pyruvate-Lyase (Pyruvate-Forming) | Parapyruvate ⇌ 2 Pyruvate | cytosol | 4.1.3.17 | shy:SHJG_8733 | -
rxn00255_c: 4-Carboxy-4-Hydroxy-2-Oxoadipate Oxaloacetate-Lyase (Pyruvate-Forming) | 4-Carboxy-4-hydroxy-2-oxoadipate ⇌ Pyruvate + Oxaloacetate | cytosol | 4.1.3.17 | shy:SHJG_8733 | -
rxn02980_c: 2-Pyrone-4,6-dicarboxylate lactonohydrolase | H2O + 2-Pyrone-4,6-dicarboxylate ⇌ 4-Carboxy-2-hydroxyhexa-2,4-dienedioate + H+ | cytosol | 3.1.1.57 | star:G3545_13620 or shum:STHU_14070 | -
rxn00962_c: 4-Hydroxybenzoate,Nadph:Oxygen Oxidoreductase (3-Hydroxylating) | NADPH + O2 + H+ + 4-Hydroxybenzoate → H2O + NADP + Protocatechuate | cytosol | 1.14.13.2, 1.14.13.33 | azz:DEW08_28325 | -
rxn01192_c: Protocatechuate:oxygen 3,4-oxidoreductase (decyclizing) | Protocatechuate + O2 → 3-Carboxy-cis,cis-muconate + 2 H+ | cytosol | 1.13.11.3 | xau:Xaut_2688 or xau:Xaut_2689 | -
rxn02852_c: Benzene-1,2,4-triol:oxygen 1,2-oxidoreductase (decyclizing) | O2 + Hydroxyquinol → 3-Hydroxy-cis,cis-muconate + 2 H+ | cytosol | 1.13.11.37 | bic:LMTR13_34060 | -
rxn03622_c: pimeloyl-CoA:NAD+ oxidoreductase | Pimeloyl-CoA + NAD ⇌ 6-Carboxyhex-2-enoyl-CoA + NADH + H+ | cytosol | 1.3.1.62 | rme:Rmet_5530 | -
rxn02369_c: 2-Carboxy-2,5-dihydro-5-oxofuran-2-acetate lyase (decyclizing) | 4-Carboxymuconolactone → H+ + 3-Carboxy-cis,cis-muconate | cytosol | 5.5.1.2 | ros:CTJ15_17220 | -
rxn02483_c: 4-Carboxymuconolactone carboxy-lyase | H+ + 4-Carboxymuconolactone → 3-oxoadipate-enol-lactone + CO2 | cytosol | 4.1.1.44 | nao:Y958_28940 or rgi:RGI145_19280 or vgo:GJW-30_1_01401 | -
rxn02144_c: 4-Carboxymethylbut-3-en-4-olide enol-lactonohydrolase | 3-oxoadipate-enol-lactone + H2O ⇌ H+ + 3-Oxoadipate | cytosol | 3.1.1.24 | hyb:Q5W_07060 or rgi:RGI145_19280 or tth:TT_C1376 or pdx:Psed_0622 | -
rxn02143_c: Succinyl-CoA:3-oxoadipate CoA-transferase | 3-Oxoadipate + Succinyl-CoA ⇌ 3-Oxoadipyl-CoA + Succinate | cytosol | 2.8.3.6 | rgi:RGI145_19270 or boh:AKI39_01660 or trb:HB776_17525 or vgo:GJW-30_1_00488 | -
rxn34632_c: (S)-3-Hydroxybutanoyl-CoA:NADP+ oxidoreductase | NADPH + H+ + Acetoacetyl-CoA ⇌ NADP + (S)-3-Hydroxybutyryl-CoA | cytosol | 1.1.1.157 | ros:CTJ15_13335 or mor:MOC_2347 | -
rxn03897_c: benzoate 1,2-dioxygenase | NADH + O2 + H+ + Benzoate → cis-1,2-dihydroxybenzoate + NAD | cytosol | 1.14.12.10 | hoh:Hoch_5279 or tsm:ASU32_06550 | -
rxn03898_c: rxn03898 | NADPH + O2 + H+ + Benzoate → NADP + cis-1,2-dihydroxybenzoate | cytosol | 1.14.12.10 | hoh:Hoch_5279 or tsm:ASU32_06550 | -
rxn03617_c: 3-hydroxypimeloyl-CoA:NAD+ oxidoreductase | 3-Hydroxypimelyl-CoA + NAD ⇌ 3-Ketopimelyl-CoA + NADH + H+ | cytosol | 1.1.1.259 | cbw:RR42_s3042 or meti:DK427_02335 | -
rxn03866_c: dicarboxylate 3oxoacyl-coa thiolase (c7:0) | 3-Ketopimelyl-CoA + CoA ⇌ Acetyl-CoA + Glutaryl-CoA | cytosol | 2.3.1.- | pla:Plav_2698 | -
rxn00588_c: Catechol:oxygen 1,2-oxidoreductase(decyclizing) | O2 + Catechol → cis,cis-Muconate + 2 H+ | cytosol | 1.13.11.1 | - | -
rxn15641_c: 2,5-Dihydro-5-oxofuran-2-acetate lyase (decyclizing) | cis,cis-Muconate + H+ ⇌ (+)-Muconolactone | cytosol | 5.5.1.1 | rmuc:FOB66_07735 | -
rxn15642_c: (S)-5-oxo-2,5-dihydrofuran-2-acetate delta3-delat2-isomerase | (+)-Muconolactone → 3-oxoadipate-enol-lactone | cytosol | 5.3.3.4 | psin:CAK95_05790 | -